One subsystem of combined_model (LewisLabUCSD/celegans_reconciliation), a genome-scale metabolic model of an organism or community that the file does not name: 3 reactions and 8 genes.

reaction | equation | compartment | EC | gene rule | PMID
molybdopterin synthesis-merged | 2 ATP + H2O + 2 L-Cysteine + 2 Reduced thioredoxin + cyclic pyranopterin monophosphate => 4 H+ + 2 AMP + 2 Diphosphate + 2 L-Alanine + 2 Oxidized thioredoxin + molybdopterin | cytosol | - | B0205.6 and moc-3 and (T27A3.6 and K10D2.7) | -
molybdopterin adenylyl transferase; molybdopterin molybdotransferase | ATP + 2 H+ + molybdopterin + Molybdate => AMP + H2O + Diphosphate + Adenylated molybdopterin | cytosol | - | lin-46 or moc-1 or moc-2 | -
molybdonum cofactor demand | Adenylated molybdopterin => | cytosol | - | NA | -

Genes: B0205.6, moc-3, T27A3.6, K10D2.7, lin-46, moc-1, moc-2, NA

Subsystem: Molybdenum Cofactor Biosynthesis